160491.19 (emmamglass/Bacterial_Pathogens_GENRE_Database): Purine metabolism
Organism: Streptococcus pyogenes str. Manfredo
81 reactions and 93 genes.
The model file names no subsystems; reactions are grouped by the subsystem or pathway that their identifiers have in BiGG, VMH, KEGG or MetaCyc, so a group may be only a fragment of its pathway.
Gene identifiers with a prefix, such as gur:Gura_3828, appear to be sequence matches in KEGG and can belong to other species.

reaction | equation | compartment | EC | gene rule | PMID
Sulfate Adenylyltransferase | PPi + APS => Sulfate + ATP | cytosol | 2.7.7.4 | gur:Gura_3828 or gao:A2G06_08380 or bvl:BF3285c1_0489 or fer:FNB15_04195 | -
Adenylylsulfate Kinase | ATP + APS <=> ADP + 3-phosphoadenylylsulfate + H+ | cytosol | 2.7.1.25 | gur:Gura_3828 or bvl:BF3285c1_0489 or fer:FNB15_04195 | -
Deoxyadenosine 5'-Triphosphate:Dna Deoxynucleotidyltransferase (Dna-Directed) | PPi => dATP | cytosol | 2.7.7.7 | jan:Jann_1683 or spf:SpyM50002 or epo:Epro_0972 or spf:SpyM50152 or rrs:RoseRS_1899 or spm:spyM18_1928 or kbs:EPA93_43445 or spf:SpyM51527 or spf:SpyM50713 or spf:SpyM51644 or spf:SpyM50811 or spf:SpyM50748 or mcom:NCTC10178_00410 | -
2'-Deoxyadenosine 5'-Triphosphate:Oxydized-Thioredoxin 2'-Oxidoreductase | ATP + trdrd <=> H2O + dATP + trdox | cytosol | 1.17.4.2 | cace:CACET_c36640 | -
Dadp Phosphotransferase | ATP + dADP <=> ADP + dATP | cytosol | 2.7.4.6 | spm:spyM18_0924 | -
dATP:pyruvate 2-O-phosphotransferase | Phosphoenolpyruvate + H+ + dADP <=> Pyruvate + dATP | cytosol | 2.7.1.40 | spy:SPy_1282 | -
GTP:pyruvate 2-O-phosphotransferase | GDP + Phosphoenolpyruvate + H+ <=> Pyruvate + GTP | cytosol | 2.7.1.40 | spy:SPy_1282 | -
dATP:pyruvate O2-phosphotransferase | Phosphoenolpyruvate + H+ + dGDP <=> Pyruvate + dGTP | cytosol | 2.7.1.40 | spy:SPy_1282 | -
2'-Deoxyguanosine 5'-Triphosphate:Oxydized-Thioredoxin 2'-Oxidoreductase | GTP + trdrd <=> H2O + dGTP + trdox | cytosol | 1.17.4.2 | cace:CACET_c36640 | -
Dgdp Phosphotransferase | dGDP + ATP <=> ADP + dGTP | cytosol | 2.7.4.6 | spm:spyM18_0924 | -
2'-Deoxyguanosine 5'-triphosphate diphosphohydrolase | H2O + dGTP => PPi + 2 H+ + dGMP | cytosol | 3.6.1.-, 3.6.1.19 | spm:spyM18_0412 or ntr:B0W44_04475 | -
2'-Deoxyguanosine 5'-monophosphate phosphohydrolase | dGMP + H2O => Deoxyguanosine + Phosphate | cytosol | 3.1.3.5 | bcir:C2I06_22655 or paee:R70331_06225 or spf:SpyM51130 or bih:BIP78_1623 | -
Dgmp Phosphotransferase | ATP + H+ + dGMP <=> ADP + dGDP | cytosol | 2.7.4.12, 2.7.4.8 | spm:spyM18_1642 | -
2'-Deoxyguanosine 5'-diphosphate:oxidized-thioredoxin | GDP + trdrd <=> H2O + dGDP + trdox | cytosol | 1.17.4.1 | spg:SpyM3_0303 or spf:SpyM50737 or spm:spyM18_1389 or spf:SpyM51514 or abi:Aboo_1160 or jpo:G7058_09485 | -
2'-Deoxyadenosine 5'-diphosphate:oxidized-thioredoxin | ADP + trdrd <=> H2O + dADP + trdox | cytosol | 1.17.4.1 | spg:SpyM3_0303 or spf:SpyM50737 or spm:spyM18_1389 or spf:SpyM51514 or abi:Aboo_1160 or jpo:G7058_09485 | -
Atp:Damp Phosphotransferase | dAMP + ATP + H+ <=> dADP + ADP | cytosol | 2.7.4.11, 2.7.4.3 | spf:SpyM50065 | -
Deoxyguanosine 5'-Triphosphate:Dna Deoxynucleotidyltransferase (Dna-Directed) | PPi => dGTP | cytosol | 2.7.7.7 | jan:Jann_1683 or spf:SpyM50002 or epo:Epro_0972 or spf:SpyM50152 or rrs:RoseRS_1899 or spm:spyM18_1928 or kbs:EPA93_43445 or spf:SpyM51527 or spf:SpyM50713 or spf:SpyM51644 or spf:SpyM50811 or spf:SpyM50748 or mcom:NCTC10178_00410 | -
Adenylokinase | ATP + AMP + H+ <=> 2 ADP | cytosol | 2.7.4.3 | spf:SpyM50065 | -
Adenylate Cyclase, Nucleus | ATP => cAMP + PPi + H+ | cytosol | 4.6.1.1 | lil:LA_4008 or dfl:DFE_0830 or lfs:HFV01_26090 or bof:FQV39_14950 or len:LEP3755_10520 or ter:Tery_3412 or lfs:HFV01_24045 or aba:Acid345_2395 | -
Guanylate Cyclase, Nucleus | GTP => cGMP + PPi + H+ | cytosol | 4.6.1.1, 4.6.1.2 | lil:LA_4008 or dfl:DFE_0830 or lfs:HFV01_26090 or bof:FQV39_14950 or len:LEP3755_10520 or ter:Tery_3412 or lfs:HFV01_24045 or aba:Acid345_2395 | -
3.6.4.9-RXN | H2O + ATP => ADP + Phosphate + H+ | cytosol | 3.6.1.15, 3.6.1.3, 3.6.1.5 | salt:AO058_07370 or saf:SULAZ_1426 or asan:AWM72_03570 or spf:SpyM50386 | -
Xmp:Pyrophosphate Phosphoribosyltransferase | PRPP + XAN => PPi + H+ + XMP | cytosol | 2.4.2.22, 2.4.2.8 | pchi:PC41400_10305 or spz:M5005_Spy0012 or spf:SpyM50932 | -
IMP dehydrogenase | IMP + H2O + NAD <=> XMP + NADH + H+ | cytosol | 1.1.1.205 | spy:SPy_2206 or hwa:HQ_2382A or bmo:I871_B02 | -
Xanthosine 5'-Phosphate Phosphohydrolase | H2O + XMP => Xanthosine + Phosphate | cytosol | 3.1.3.5 | bcir:C2I06_22655 or paee:R70331_06225 or spf:SpyM51130 or bih:BIP78_1623 | -
Gmp Synthetase | ATP + NH3 + XMP => PPi + AMP + 3 H+ + GMP | cytosol | 6.3.4.1, 6.3.5.2 | spf:SpyM50879 | -
5'-AMP nucleotidase | H2O + GMP <=> Phosphate + Guanosine | cytosol | 3.1.3.5 | bcir:C2I06_22655 or paee:R70331_06225 or spf:SpyM51130 or bih:BIP78_1623 | -
Guanylate Kinase | ATP + H+ + GMP <=> ADP + GDP | cytosol | 2.7.4.8 | spm:spyM18_1642 | -
Inosine-5'-Phosphate:Nadp+ Oxidoreductase (Aminating) | NADPH + 2 H+ + GMP => NADP + NH3 + IMP | cytosol | 1.6.6.8, 1.7.1.7 | spf:SpyM50933 | -
5'-AMP nucleotidase | H2O + IMP <=> Inosine + Phosphate | cytosol | 3.1.3.5, 3.1.3.99 | bcir:C2I06_22655 or paee:R70331_06225 or spf:SpyM51130 or bih:BIP78_1623 | -
ADENYLOSUCCINATE-SYNTHASE-RXN | GTP + L-Aspartate + IMP => Phosphate + GDP + 2 H+ + Adenylosuccinate | cytosol | 6.3.4.4 | spf:SpyM50131 | -
6-N-(1,2-dicarboxyethyl)AMP AMP-lyase | Adenylosuccinate <=> AMP + Fumarate | cytosol | 4.3.2.2 | spf:SpyM50033 | -
6-N-(1,2-Dicarboxyethyl)Amp Amp-Lyase | SAICAR <=> Fumarate + AICAR | cytosol | 4.3.2.2 | spf:SpyM50033 | -
10-Formyltetrahydrofolate:5'-phosphoribosyl-5-amino-4- | AICAR + 10-Formyltetrahydrofolate <=> FAICAR + Tetrahydrofolate | cytosol | 2.1.2.3 | spa:M6_Spy0076 or spm:spyM18_0030 | -
Phosphoribosylglycinamide Formyltransferase | 10-Formyltetrahydrofolate + GAR <=> H+ + Tetrahydrofolate + N-Formyl-GAR | cytosol | 2.1.2.2 | spm:spyM18_0029 | -
Phosphoribosylformylglycinamidine Synthase | N-Formyl-GAR + H2O + ATP + L-Glutamine => 5'-Phosphoribosylformylglycinamidine + ADP + Phosphate + L-Glutamate + H+ | cytosol | 6.3.5.3 | spf:SpyM50022 | -
Phosphoribosylformylglycinamidine Cyclo-Ligase | ATP + 5'-Phosphoribosylformylglycinamidine <=> AIR + ADP + Phosphate + H+ | cytosol | 6.3.3.1 | bpro:PMF13cell1_05378 or spf:SpyM50024 | -
5-Amino-1-(5-Phospho-D-Ribosyl)Imidazole:Carbon-Dioxide Ligase (Adp-Forming) | ATP + H2CO3 + AIR => 5-phosphoribosyl-5-carboxyaminoimidazole + ADP + Phosphate + 2 H+ | cytosol | 6.3.4.18 | spf:SpyM50031 | -
IMP 1,2-hydrolase (decyclizing) | FAICAR => H2O + IMP | cytosol | 2.1.2.3, 3.5.4.10 | spa:M6_Spy0076 or spm:spyM18_0030 | -
GMP synthase | H2O + ATP + L-Glutamine + XMP => PPi + AMP + L-Glutamate + 3 H+ + GMP | cytosol | 6.3.5.2 | spf:SpyM50879 | -
Diphosphate 5-Phospho-Alpha-D-Ribosyltransferase | Guanine + PRPP => GMP + PPi + H+ | cytosol | 2.4.2.22, 2.4.2.7, 2.4.2.8 | pchi:PC41400_10305 or spz:M5005_Spy0012 or syf:Synpcc7942_2454 or spf:SpyM50932 or spf:SpyM51079 | -
ATP:IDP phosphotransferase | IDP + ATP <=> ITP + ADP | cytosol | 2.7.4.6 | spm:spyM18_0924 | -
Inosine 5'-triphosphate pyrophosphohydrolase | H2O + ITP => PPi + 2 H+ + IMP | cytosol | 3.6.1.-, 3.6.1.19, 3.6.1.8 | spm:spyM18_0412 or ntr:B0W44_04475 | -
ATP:ADP phosphatransferase | => | several | - | spm:spyM18_0924 | - Closed in the default model.
Gdp Phosphotransferase | GDP + ATP <=> ADP + GTP | cytosol | 2.7.4.6 | spm:spyM18_0924 | -
Atp:Didp Phosphotransferase | dIDP + ATP <=> dITP + ADP | cytosol | 2.7.4.6 | spm:spyM18_0924 | -
2'-Deoxyinosine-5'-triphosphate pyrophosphohydrolase | H2O + dITP => dIMP + PPi + 2 H+ | cytosol | 3.6.1.-, 3.6.1.19 | spm:spyM18_0412 or ntr:B0W44_04475 | -
ATP:carbamate phosphotransferase | ADP + 2 H+ + Carbamoylphosphate => ATP + CO2 + NH3 | cytosol | 2.7.2.2 | spi:MGAS10750_Spy1377 | -
Hypoxanthine Phosphoribosyltransferase | HYXN + PRPP => PPi + H+ + IMP | cytosol | 2.4.2.8 | spz:M5005_Spy0012 | -
Phosphoribosylaminoimidazole-Succinocarboxamide Synthetase | L-Aspartate + 5'-Phosphoribosyl-4-carboxy-5-aminoimidazole + ATP => SAICAR + ADP + Phosphate + 2 H+ | cytosol | 6.3.2.6 | spy:SPy_0024 or spi:MGAS10750_Spy0022 | -
2',3'-Cyclic GMP 3'-nucleotidohydrolase | 2',3'-Cyclic GMP + H2O <=> Gp + H+ | cytosol | 3.1.4.16 | bcir:C2I06_22655 | -
3'-nucleotidase (GMP) | H2O + Gp => Guanosine + Phosphate | cytosol | 3.1.3.6 | bcir:C2I06_22655 | -
2',3'-Cyclic AMP 3'-nucleotidohydrolase | 2',3'-Cyclic AMP + H2O <=> 3'-AMP + H+ | cytosol | 3.1.4.16 | bcir:C2I06_22655 | -
3'-Adenosine monophosphate phosphohydrolase | H2O + 3'-AMP => Phosphate + Adenosine | cytosol | 3.1.3.6 | bcir:C2I06_22655 | -
Purine Nucleoside Phosphorylase | Phosphate + Adenosine <=> Adenine + Ribose 1-phosphate | cytosol | 2.4.2.1 | spm:spyM18_0953 or spf:SpyM51109 | -
ADENPRIBOSYLTRAN-RXN | Adenine + PRPP => PPi + AMP + H+ | cytosol | 2.4.2.7, 2.4.2.8 | spz:M5005_Spy0012 or syf:Synpcc7942_2454 or spf:SpyM51079 | -
Deoxyadenosine:orthophosphate ribosyltransferase | Adenine + deoxyribose-1-phosphate => Phosphate + Deoxyadenosine | cytosol | 2.4.2.1 | spm:spyM18_0953 or spf:SpyM51109 | -
ATP:deoxyadenosine 5'-phosphotransferase | ATP + Deoxyadenosine <=> ADP + H+ + dAMP | cytosol | 2.7.1.76 | ldb:Ldb2196 | -
2'-Deoxyadenosine 5'-monophosphate phosphohydrolase | H2O + dAMP => Deoxyadenosine + Phosphate | cytosol | 3.1.3.5 | bcir:C2I06_22655 or paee:R70331_06225 or spf:SpyM51130 or bih:BIP78_1623 | -
Inosine:Phosphate Alpha-D-Ribosyltransferase | HYXN + Ribose 1-phosphate => Phosphate + Inosine | cytosol | 2.4.2.1, 2.4.2.15 | spm:spyM18_0953 or spf:SpyM51109 | -
Xanthosine:Orthophosphate Ribosyltransferase | XAN + Ribose 1-phosphate => Phosphate + Xanthosine | cytosol | 2.4.2.-, 2.4.2.1 | spm:spyM18_0953 or spf:SpyM51109 | -
Purine Nucleoside Phosphorylase | Guanine + Ribose 1-phosphate => Phosphate + Guanosine | cytosol | 2.4.2.1, 2.4.2.15 | spm:spyM18_0953 or spf:SpyM51109 | -
5'-Nucleotidase | H2O + AMP => Adenosine + Phosphate | cytosol | 3.1.3.5 | bcir:C2I06_22655 or paee:R70331_06225 or spf:SpyM51130 or bih:BIP78_1623 | -
Adp-Ribose Pyrophosphatase | ADPribose + H2O => ribose-5-phosphate + AMP + 2 H+ | cytosol | 3.6.1.-, 3.6.1.13, 3.6.1.21 | spf:SpyM51502 or sula:BFU36_10370 | -
XTP pyrophosphohydrolase | XTP + H2O => PPi + 2 H+ + XMP | cytosol | 3.6.1.-, 3.6.1.19, 3.6.1.66 | spm:spyM18_0412 or ntr:B0W44_04475 | -
GTP diphosphohydrolase (diphosphate-forming) | H2O + GTP => PPi + 2 H+ + GMP | cytosol | 3.6.1.19, 3.6.1.8 | spm:spyM18_0412 or ntr:B0W44_04475 | -
APS:ATP adenylyltransferase | ATP + APS => AppppA + Sulfate + H+ | cytosol | 2.7.7.53 | cef:CE0265 or erd:G7062_09790 | -
ADP:ATP adenylyltransferase | ATP + ADP => Phosphate + H+ + AppppA | cytosol | 2.7.7.53 | cef:CE0265 or erd:G7062_09790 | -
Polyribonucleotide:Phosphate Guanylyltransferase | Phosphate => GDP | cytosol | 2.7.7.8 | sdq:SDSE167_0266 or spf:SpyM51633 | -
Polyribonucleotide:Phosphate Adenylyltransferase | Phosphate => ADP | cytosol | 2.7.7.8 | sdq:SDSE167_0266 or spf:SpyM51633 | -
1-(5'-Phosphoribosyl)-5-Amino-4-Imidazolecarboxamide:Pyrophosphate Phosphoribosyltransferase | 5-Amino-4-imidazolecarboxyamide + PRPP => AICAR + PPi + H+ | cytosol | 2.4.2.7 | syf:Synpcc7942_2454 or spf:SpyM51079 | -
AMP polynucleotidylexotransferase | PPi => ATP | cytosol | 2.7.7.19, 2.7.7.48, 2.7.7.6 | spz:M5005_Spy1340 or spf:SpyM50082 or coo:CCU_27490 or spy:SPy_1895 or spg:SpyM3_0075 or spy:SPy_0080 | -
Gtp:Rna Guanylyltransferase (Dna-Directed) | PPi => GTP | cytosol | 2.7.7.48, 2.7.7.6 | spz:M5005_Spy1340 or spf:SpyM50082 or coo:CCU_27490 or spy:SPy_1895 or spg:SpyM3_0075 or spy:SPy_0080 | -
Urate,Nadh:Oxygen Oxidoreductase (5-Hydroxyisourate Forming) | Urate + NADH + O2 + H+ => 5-Hydroxyisourate + H2O + NAD | cytosol | 1.14.13.113 | kgy:EHF36_08190 | -
Deoxyguanosine:orthophosphate ribosyltransferase | Guanine + deoxyribose-1-phosphate => Phosphate + Deoxyguanosine | cytosol | 2.4.2.1, 2.4.2.4 | spm:spyM18_0953 or spf:SpyM51109 | -
Deoxyinosine:orthophosphate ribosyltransferase | HYXN + deoxyribose-1-phosphate => Deoxyinosine + Phosphate | cytosol | 2.4.2.1, 2.4.2.4 | spm:spyM18_0953 or spf:SpyM51109 | -
5-carboxyamino-1-(5-phospho-D-ribosyl)imidazole carboxymutase | 5'-Phosphoribosyl-4-carboxy-5-aminoimidazole => 5-phosphoribosyl-5-carboxyaminoimidazole + H+ | cytosol | 5.4.99.18 | spb:M28_Spy0030 or spf:SpyM50030 | -
Gtp Diphosphokinase | ATP + GTP <=> AMP + 2 H+ + Guanosine 5'-triphosphate,3'-diphosphate | cytosol | 2.7.6.5 | spy:SPy_1125 or spz:M5005_Spy0679 or lai:LAC30SC_07970 or spf:SpyM51658 | -
Guanosine-5'-Triphosphate,3'-Diphosphate Pyrophosphatase | Guanosine 5'-triphosphate,3'-diphosphate + H2O => Guanosine 3',5'-bis(diphosphate) + Phosphate + H+ | cytosol | 3.6.1.11, 3.6.1.40 | tav:G4V39_10830 | -
Guanosine-3',5'-bis(diphosphate) 3'-pyrophosphohydrolase | H2O + Guanosine 3',5'-bis(diphosphate) => PPi + GDP | cytosol | 3.1.7.2 | spf:SpyM51658 | -
Glutamine Ribosylpyrophosphate 5-Phosphate Amidotransferase | H2O + L-Glutamine + PRPP => PPi + L-Glutamate + H+ + 5-Phosphoribosylamine | cytosol | 2.4.2.14 | spf:SpyM50023 | -
Phosphoribosylglycinamide Synthetase | 5-Phosphoribosylamine + ATP + Glycine => GAR + ADP + Phosphate + H+ | cytosol | 6.3.4.13 | spf:SpyM50029 | -